AGORA2 Escherichia coli KTE200: Cholesterol metabolism
Organism: Escherichia coli KTE200
4 reactions and 3 genes.

- Dimethylallyl diphosphate + Isopentenyl diphosphate => Geranyl diphosphate + Diphosphate in the cytosol. Dimethylallyltranstransferase (EC 2.5.1.1), encoded by A15A_RS20740 and unknown gene and A15A_RS00465 and unknown gene.
- Geranyl diphosphate + Isopentenyl diphosphate => Farnesyl diphosphate + Diphosphate in the cytosol. Geranyltranstransferase (EC 2.5.1.10), encoded by (A15A_RS20740 and unknown genes and A15A_RS00465) or A15A_RS20740.
- Farnesyl diphosphate + Isopentenyl diphosphate => 2-trans,6-trans,10-trans-geranylgeranyl diphosphate(3-) + Diphosphate in the cytosol. Farnesyltranstransferase (EC 2.5.1.29), encoded by A15A_RS00465.
- Farnesyl diphosphate + Isopentenyl diphosphate => Diphosphate + trans,trans,cis-Geranylgeranyl diphosphate in the cytosol. Farnesyltranstransferase (Trans, Trans, Cis-Geranylgeranyl Diphosphate-Generating) (EC 2.5.1.-), encoded by A15A_RS22155.